One subsystem of KBase model GCF_000195995.1, a genome-scale metabolic model of Salmonella enterica subsp. enterica serovar Typhi str. CT18: 6 reactions and 4 genes.
The model file names no subsystems; reactions are grouped by the subsystem or pathway that their identifiers have in BiGG, VMH, KEGG or MetaCyc, so a group may be only a fragment of its pathway.

1. galactarate hydro-lyase (5-dehydro-4-deoxy-D-glucarate-forming), EC 4.2.1.42
   D-Mucic acid → H2O + 5-Dehydro-4-deoxy-D-glucarate  (cytosol)
   Genes: STY3432

2. 5-Dehydro-4-deoxy-D-glucarate tartronate-semialdehyde-lyase, EC 4.1.2.20
   5-Dehydro-4-deoxy-D-glucarate ⇌ Pyruvate + Tartronate semialdehyde  (cytosol)
   Genes: STY3431

3. rxn02346, EC 4.1.2.20
   Pyruvate + Tartronate semialdehyde ⇌ 2-Dehydro-3-deoxy-D-glucarate  (cytosol)
   Genes: STY3431

4. D-glucarate hydro-lyase, EC 4.2.1.40
   D-Glucarate → H2O + 2-Dehydro-3-deoxy-D-glucarate  (cytosol)
   Genes: STY3098

5. L-ascorbate 6-phosphate lactonase, EC 3.1.1.-
   H2O + L-Ascorbate 6-phosphate → 3-keto-L-gulonate-6-phosphate  (cytosol)
   Genes: STY4738

6. D-Glucarate hydro-lyase, EC 4.2.1.40
   D-Glucarate → H2O + 5-Dehydro-4-deoxy-D-glucarate  (cytosol)
   Genes: STY3098

Genes: STY3432, STY3098, STY4738, STY3431

Subsystem: Ascorbate and aldarate metabolism